Riboflavin metabolism in Methanosphaera stadtmanae (strain ATCC 43021 / DSM 3091 / JCM 11832 / MCB-3)
Subsystem of Path2Models BMID000000141268, a genome-scale metabolic model of Methanosphaera stadtmanae (strain ATCC 43021 / DSM 3091 / JCM 11832 / MCB-3). It holds 13 reactions and 17 genes.
The model assigns no subsystems; reactions are grouped by the KEGG pathway of their KEGG reaction, so a group may be only a fragment of its pathway. Arrows are two-way because the pipeline did not curate directions.

1. CTP:riboflavin 5'-phosphotransferase (MNXR57281_i), EC 2.7.1.161
   H(+) + CDP + flavin mononucleotide <=> riboflavin + CTP(3-)  (intracellular)
   Genes: MSP_RS00885 [Msp_0177] or MetaCyc_GJEZ_177_MONOMER
   KEGG R08574

2. 6,7-Dimethyl-8-(1-D-ribityl)lumazine:6,7-dimethyl-8-(1-D-ribityl)lumazine 2,3-butanediyltransferase (MNXR4584_i), EC 2.5.1.9
   H(+) + riboflavin + 5-amino-6-(D-ribitylamino)uracil <=> H(+) + 2 6,7-dimethyl-8-(1-D-ribityl)lumazine  (intracellular)
   Genes: ribC [Msp_1239] or MetaCyc_GJEZ_1239_MONOMER or MetaCyc_GJEZ_1485_MONOMER
   KEGG R00066

3. 5-amino-6-(D-ribitylamino)uracil butanedionetransferase (MNXR55878_i), EC 2.5.1.78, 2.5.1.9
   H(+) + 6,7-dimethyl-8-(1-D-ribityl)lumazine + 2 H2O + phosphate <=> H(+) + 1-deoxy-L-glycero-tetrulose 4-phosphate + 5-amino-6-(D-ribitylamino)uracil  (intracellular)
   Genes: ribH [Msp_1483] or MetaCyc_GJEZ_1485_MONOMER
   KEGG R04457

4. R07280 (MNXR4352_i), EC 3.1.3.-
   5-amino-6-(D-ribitylamino)uracil + phosphate <=> 5-amino-6-(5-phospho-D-ribitylamino)uracil + H2O  (intracellular)
   KEGG R07280

5. 5-amino-6-(5-phosphoribitylamino)uracil:NADP+ 1'-oxidoreductase (MNXR745_i), EC 1.1.1.193
   H(+) + 5-amino-6-(5-phospho-D-ribosylamino)uracil + NADPH <=> 5-amino-6-(5-phospho-D-ribitylamino)uracil + NADP(+)  (intracellular)
   Genes: MetaCyc_GJEZ_1185_MONOMER
   KEGG R03458

6. 2,5-diamino-6-(5-phospho-D-ribitylamino)pyrimidin-4(3H)-one:NADP+ 1'-oxidoreductase (MNXR1793_i), EC 1.1.1.302
   H(+) + NADPH + 2,5-diamino-4-hydroxy-6-(5-phosphonatoribosylamino)pyrimidine(3-) <=> 2,5-diamino-6-(1-D-ribitylamino)pyrimidin-4(3H)-one 5'-phosphate + NADP(+)  (intracellular)
   Genes: MSP_RS05875 [Msp_1185]
   KEGG R09376

7. 2,5-diamino-6-(5-phospho-D-ribitylamino)pyrimidin-4(3H)-one:NAD+ 1'-oxidoreductase (MNXR1792_i), EC 1.1.1.302
   H(+) + NADH(2-) + 2,5-diamino-4-hydroxy-6-(5-phosphonatoribosylamino)pyrimidine(3-) <=> 2,5-diamino-6-(1-D-ribitylamino)pyrimidin-4(3H)-one 5'-phosphate + NAD(+)  (intracellular)
   Genes: MSP_RS05875 [Msp_1185]
   KEGG R09375

8. D-ribulose 5-phosphate formate-lyase (L-3,4-dihydroxybutan-2-one 4-phosphate-forming) (MNXR55201_i), EC 4.1.99.12
   H(+) + 1-deoxy-L-glycero-tetrulose 4-phosphate + formate <=> D-ribulose 5-phosphate(2-)  (intracellular)
   Genes: ribB [Msp_0175] or MetaCyc_GJEZ_175_MONOMER
   KEGG R07281

9. ATP:riboflavin 5'-phosphotransferase (MNXR55877_i), EC 2.7.1.26
   H(+) + flavin mononucleotide + ADP <=> riboflavin + ATP  (intracellular)
   Genes: MSP_RS00885 [Msp_0177]
   KEGG R00549

10. GTP 8,9-hydrolase (phosphate-forming) (MNXR57056_i), EC 3.5.4.29
   3 H2O + GTP <=> 2 H(+) + 2-amino-5-formylamino-6-(1-D-ribosylamino)pyrimidin-4(3H)-one 5'-phosphate + 2 phosphate  (intracellular)
   Genes: MSP_RS06980 [Msp_1404] or MetaCyc_GJEZ_294_MONOMER or MetaCyc_GJEZ_1406_MONOMER
   KEGG R07306

11. 2-amino-5-formylamino-6-(5-phospho-D-ribosylamino)pyrimidin-4(3H)-one amidohydrolase (MNXR57355_i), EC 3.5.1.102
   H2O + 2-amino-5-formylamino-6-(1-D-ribosylamino)pyrimidin-4(3H)-one 5'-phosphate <=> H(+) + formate + 2,5-diamino-4-hydroxy-6-(5-phosphonatoribosylamino)pyrimidine(3-)  (intracellular)
   Genes: arfB [Msp_1177] or MetaCyc_GJEZ_1177_MONOMER
   KEGG R09374

12. GTP 7,8-8,9-dihydrolase (diphosphate-forming) (MNXR2835_i), EC 3.5.4.25
   3 H2O + GTP <=> 2 H(+) + diphosphate(3-) + formate + 2,5-diamino-4-hydroxy-6-(5-phosphonatoribosylamino)pyrimidine(3-)  (intracellular)
   Genes: MetaCyc_GJEZ_294_MONOMER
   KEGG R00425

13. ATP:FMN adenylyltransferase (MNXR55426_i), EC 2.7.7.2
   H(+) + ATP + flavin mononucleotide <=> diphosphate(3-) + FAD  (intracellular)
   Genes: MSP_RS01970 [Msp_0390] or MetaCyc_GJEZ_390_MONOMER
   KEGG R00161

Genes: ribB, MetaCyc_GJEZ_175_MONOMER, ribH, MetaCyc_GJEZ_1485_MONOMER, ribC, MetaCyc_GJEZ_1239_MONOMER, MSP_RS00885, MetaCyc_GJEZ_177_MONOMER, MSP_RS05875, MSP_RS06980, MetaCyc_GJEZ_294_MONOMER, MetaCyc_GJEZ_1406_MONOMER, arfB, MetaCyc_GJEZ_1177_MONOMER, MSP_RS01970, MetaCyc_GJEZ_390_MONOMER, MetaCyc_GJEZ_1185_MONOMER